Oxidative Phosphorylation in Bacteroides fragilis YCH46
Subsystem of EMBL GEMs Bacteroides fragilis YCH46, a genome-scale metabolic model of Bacteroides fragilis YCH46. It holds 9 reactions and 13 genes.
The model file names no subsystems; reactions are grouped by the subsystem or pathway that their identifiers have in BiGG, VMH, KEGG or MetaCyc, so a group may be only a fragment of its pathway.

- ATP [cytosol] + H2O [cytosol] + Calcium [extracellular space] => ADP [cytosol] + Calcium [cytosol] + H+ [cytosol] + Phosphate [cytosol]. Calcium transport via ABC system (EC 3.6.3.8), encoded by YP_101620.1.
- 2 H+ [cytosol] + 0.5 O2 [cytosol] + Ubiquinol-8 [cytosol] => H2O [cytosol] + Ubiquinone-8 [cytosol] + 2 H+ [extracellular space]. Cytochrome oxidase bd (ubiquinol-8: 2 protons), encoded by YP_099157.1 and YP_099158.1.
- 2 H+ [cytosol] + 0.5 O2 [cytosol] + Ubiquinol-8 [cytosol] => H2O [cytosol] + Ubiquinone-8 [cytosol] + 2 H+ [periplasm]. Cytochrome oxidase bd (ubiquinol-8: 2 protons) (periplasm), encoded by YP_099157.1 and YP_099158.1.
- H+ + Nicotinamide adenine dinucleotide - reduced + Ubiquinone-8 => Nicotinamide adenine dinucleotide + Ubiquinol-8 in the cytosol. NADH dehydrogenase (ubiquinone-8 ), encoded by YP_098145.1 or YP_098882.1.
- 2-Demethylmenaquinone 8 + H+ + Nicotinamide adenine dinucleotide - reduced => 2-Demethylmenaquinol 8 + Nicotinamide adenine dinucleotide in the cytosol. NADH dehydrogenase (demethylmenaquinone-8 & 0 protons), encoded by YP_098882.1.
- H2O + Pyruvate + Ubiquinone-8 => Acetate + CO2 + Ubiquinol-8 in the cytosol. Pyruvate oxidase, encoded by YP_100667.1.
- H+ + Nicotinamide adenine dinucleotide phosphate - reduced + Oxidized thioredoxin => Nicotinamide adenine dinucleotide phosphate + Reduced thioredoxin in the cytosol. Thioredoxin reductase (NADPH) (EC 1.8.1.9), encoded by YP_098319.1 or YP_098542.1 or YP_099918.1 or YP_100454.1 or YP_100455.1 or (YP_097994.1 and YP_098319.1) or (YP_098319.1 and YP_099956.1) or (YP_098319.1 and YP_100455.1).
- 2 H+ [cytosol] + Menaquinol 8 [cytosol] + 0.5 O2 [cytosol] => H2O [cytosol] + Menaquinone 8 [cytosol] + 2 H+ [periplasm]. Cytochrome oxidase bd (menaquinol-8: 2 protons) (periplasm), encoded by YP_099157.1 and YP_099158.1.
- H+ + Menaquinone 8 + Nicotinamide adenine dinucleotide - reduced => Menaquinol 8 + Nicotinamide adenine dinucleotide in the cytosol. NADH dehydrogenase (menaquinone-8 & 0 protons), encoded by YP_098882.1.